Ubiquinone and other terpenoid-quinone biosynthesis in Helicobacter pylori PeCan18
Subsystem of AGORA2 Helicobacter pylori PeCan18, a genome-scale metabolic model of Helicobacter pylori PeCan18, version 2.01. It holds 19 reactions and 8 genes.
Reactions are grouped by the subsystem they have in other AGORA2 strains.

reaction | equation | compartment | EC | gene rule | PMID
S-adenosylmethione:2-demthylmenaquinone methyltransferase (menaquinone 8) | 2-Demethylmenaquinone 8 + S-Adenosyl-L-methionine <=> S-Adenosyl-L-homocysteine + H+ + Menaquinone 8 | cytoplasm | - | 1163742.3.1471.peg | -
Chorismate dehydratase | chorismate => 3-[(1-Carboxyvinyl)oxy]benzoate + H2O | cytoplasm | - | 1163742.3.782.peg | -
Aminodeoxyfutalosine synthase | 3-[(1-Carboxyvinyl)oxy]benzoate + S-Adenosyl-L-methionine + H2O => 6-Amino-6-deoxyfutalosine + Bicarbonate + L-methionine | cytoplasm | - | 1163742.3.651.peg | -
Aminodeoxyfutalosine deaminase | 6-Amino-6-deoxyfutalosine + H2O => Futalosinate + Ammonium | cytoplasm | - | 1163742.3.95.peg | -
Futalosine hydrolase | Futalosinate + H2O => Dehypoxanthine futalosinate + Hypoxanthine | cytoplasm | - | 1163742.3.95.peg | -
Dehypoxanthine futalosine:S-adenosyl-L-methionine oxidoreductase (cyclizing) | S-Adenosyl-L-methionine + Dehypoxanthine futalosinate => Cyclic dehypoxanthine futalosine + 5-Deoxyadenosine + H+ + L-methionine | cytoplasm | - | 1163742.3.653.peg | -
1,4-dihydroxy-6-naphthoate synthase (predicted reaction) | Cyclic dehypoxanthine futalosine => 1,4-dihydroxy-6-naphthoate + D-Glyceraldehyde | cytoplasm | - | 1163742.3.160.peg | -
1,4-dihydroxy-6-naphthoate octaprenyltransferase (predicted reaction) | 1,4-dihydroxy-6-naphthoate + H+ + all-trans-Octaprenyl diphosphate => 2-Demethylmenaquinol 8 + CO2 + Diphosphate | cytoplasm | - | 1163742.3.1074.peg or 1163742.3.1392.peg | -
S-adenosylmethione:2-demthylmenaquinole methyltransferase (menaquinone 8) | 2-Demethylmenaquinol 8 + S-Adenosyl-L-methionine => S-Adenosyl-L-homocysteine + H+ + Menaquinol 8 | cytoplasm | 2.1.1.163 | - | -
Aminodeoxyfutalosine nucleosidase | 6-Amino-6-deoxyfutalosine + H2O => Adenine + Dehypoxanthine futalosinate + H+ | cytoplasm | - | 1163742.3.95.peg | -
Chorismate pyruvate lyase | chorismate => 4-hydroxybenzoate + Pyruvate | cytoplasm | 4.1.3.40 | - | -
Hydroxybenzoate octaprenyltransferase | 4-hydroxybenzoate + all-trans-Octaprenyl diphosphate => 3-Octaprenyl-4-hydroxybenzoate + Diphosphate | cytoplasm | 2.5.1.39 | - | -
Octaprenyl-hydroxybenzoate decarboxylase | 3-Octaprenyl-4-hydroxybenzoate + H+ => 2-Octaprenylphenol + CO2 | cytoplasm | 4.1.1.- | - | -
2-Octaprenylphenol hydroxylase (anaerobic) | 2-Octaprenylphenol + 2 ATP + 3 H2O + NAD+ => 2-Octaprenyl-6-hydroxyphenol + 2 ADP + 3 H+ + NADH + 2 phosphate | cytoplasm | - | - | -
2-octaprenyl-6-hydroxyphenol methylase | 2-Octaprenyl-6-hydroxyphenol + S-Adenosyl-L-methionine => 2-Octaprenyl-6-methoxyphenol + S-Adenosyl-L-homocysteine + H+ | cytoplasm | 2.1.1.222, 2.1.1.64 | - | -
2-octaprenyl-6-methoxyphenol hydroxylase (anaerobic) | 2-Octaprenyl-6-methoxyphenol + 2 ATP + 3 H2O + NAD+ => 2-Octaprenyl-6-methoxy-1,4-benzoquinol + 2 ADP + 3 H+ + NADH + 2 phosphate | cytoplasm | 1.14.13.- | - | -
2-Octaprenyl-6-methoxy-benzoquinol methylase | 2-Octaprenyl-6-methoxy-1,4-benzoquinol + S-Adenosyl-L-methionine => 2-Octaprenyl-3-methyl-6-methoxy- 1,4-benzoquinol + S-Adenosyl-L-homocysteine + H+ | cytoplasm | 2.1.1.201 | - | -
2-Octaprenyl-3-methyl-6-methoxy-1,4-benzoquinol hydroxylase (anaerobic) | 2-Octaprenyl-3-methyl-6-methoxy- 1,4-benzoquinol + 2 ATP + 3 H2O + NAD+ => 2-Octaprenyl-3-methyl-5-hydroxy-6-methoxy-1,4-benzoquinol + 2 ADP + 3 H+ + NADH + 2 phosphate | cytoplasm | 1.14.13.- | - | -
3-Dimethylubiquinonol 3-methyltransferase | 2-Octaprenyl-3-methyl-5-hydroxy-6-methoxy-1,4-benzoquinol + S-Adenosyl-L-methionine => S-Adenosyl-L-homocysteine + H+ + Ubiquinol-8 | cytoplasm | 2.1.1.64 | - | -